Cardiolipin Biosynthesis CL(8:0/a-17:0/i-22:0/i-24:0) (PW431546)

Organism: Mus musculus
Category: Metabolic
Propagated by homology from PW371879

Description:
Cardiolipin (CL) is an important component of the inner mitochondrial membrane where it constitutes about 20% of the total lipid composition. It is essential for the optimal function of numerous enzymes that are involved in mitochondrial energy metabolism (Wikipedia). Cardiolipin biosynthesis occurs mainly in the mitochondria, but there also exists an alternative synthesis route for CDP-diacylglycerol that takes place in the endoplasmic reticulum. This second route may supplement this pathway. All membrane-localized enzymes are coloured dark green in the image. First, dihydroxyacetone phosphate (or glycerone phosphate) from glycolysis is used by the cytosolic enzyme glycerol-3-phosphate dehydrogenase [NAD(+)] to synthesize sn-glycerol 3-phosphate. Second, the mitochondrial outer membrane enzyme glycerol-3-phosphate acyltransferase esterifies an acyl-group to the sn-1 position of sn-glycerol 3-phosphate to form 1-acyl-sn-glycerol 3-phosphate (lysophosphatidic acid or LPA). Third, the enzyme 1-acyl-sn-glycerol-3-phosphate acyltransferase converts LPA into phosphatidic acid (PA or 1,2-diacyl-sn-glycerol 3-phosphate) by esterifying an acyl-group to the sn-2 position of the glycerol backbone. PA is then transferred to the inner mitochondrial membrane to continue cardiolipin synthesis. Fourth, magnesium-dependent phosphatidate cytidylyltransferase catalyzes the conversion of PA into CDP-diacylglycerol. Fifth, CDP-diacylglycerol--glycerol-3-phosphate 3-phosphatidyltransferase synthesizes phosphatidylglycerophosphate (PGP). Sixth, phosphatidylglycerophosphatase and protein-tyrosine phosphatase dephosphorylates PGP to form phosphatidylglycerol (PG). Last, cardiolipin synthase catalyzes the synthesis of cardiolipin by transferring a phosphatidyl group from a second CDP-diacylglycerol to PG. It requires a divalent metal cation cofactor.

Reactions among these elements:
1. Dihydroxyacetone phosphate + NADH => Glycerol 3-phosphate + NAD; catalysed by Glycerol-3-phosphate dehydrogenase [NAD(+)], cytoplasmic (Gpd1)
2. Octanoyl-CoA + Glycerol 3-phosphate => Coenzyme A + LysoPA(8:0/0:0); catalysed by Glycerol-3-phosphate acyltransferase (Gpam)
3. LysoPA(8:0/0:0) + Anteisoheptadecanoyl-CoA => Coenzyme A + PA(8:0/a-17:0); catalysed by 1-Acyl-sn-glycerol-3-phosphate acyltransferase epsilon

Proteins:
Glycerol-3-phosphate dehydrogenase [NAD(+)], cytoplasmic (Gpd1, P13707); Glycerol-3-phosphate dehydrogenase [NAD(+)], cytoplasmic (Gpd1, Q5DTS5); 1-Acyl-sn-glycerol-3-phosphate acyltransferase epsilon (Agpat5, Q9D1E8); 1-acyl-sn-glycerol-3-phosphate acyltransferase epsilon (Agpat5, Q8CGN6); Phosphatidate cytidylyltransferase 2 (Cds2, Q99L43); Phosphatidate cytidylyltransferase 2 (Cds2, Q6NSU1); CDP-diacylglycerol--glycerol-3-phosphate 3-phosphatidyltransferase, mitochondrial (Pgs1, Q8BHF7); CDP-diacylglycerol--glycerol-3-phosphate 3-phosphatidyltransferase, mitochondrial (Pgs1, Q8R4R7); Phosphatidylglycerophosphatase and protein-tyrosine phosphatase 1 (Ptpmt1, Q66GT5); Phosphatidylglycerophosphatase and protein-tyrosine phosphatase 1 (Ptpmt1, Q9D622); Glycerol-3-phosphate acyltransferase; Cardiolipin synthase

Genes in the diagram:
Gpam, Crls1

Metabolites:
Anteisoheptadecanoyl-CoA; CDP-DG(i-22:0/i-24:0); Coenzyme A; Cytidine monophosphate; Cytidine triphosphate; Dihydroxyacetone phosphate; Glycerol 3-phosphate; Hydrogen Ion; LysoPA(8:0/0:0); NAD; NADH; Octanoyl-CoA; PA(8:0/a-17:0); PG(16:0/16:0); Phosphate; Pyrophosphate; Water